Biosynthesis of amino acids - Coriobacterium glomerans
KEGG pathway cgo01230
Organism: Coriobacterium glomerans (Prokaryotes > Bacteria > Actinomycetota > Coriobacterium)
Derived from the reference map by orthology, which does not show that the pathway is active here.
Only part of this genome's gene assignments is listed here.
Class: Pathway map

Glycolysis, core module involving three-carbon compounds (module M00002, complete in this genome)
1) Glycerone phosphate <=> D-Glyceraldehyde 3-phosphate. D-Glyceraldehyde 3-phosphate <=> Glycerone phosphate (R01015, EC 5.3.1.1). Catalysed by triosephosphate isomerase (TIM): Corgl_1253.
2) D-Glyceraldehyde 3-phosphate <=> 3-Phospho-D-glyceroyl phosphate. D-Glyceraldehyde 3-phosphate + Orthophosphate + NAD+ <=> 3-Phospho-D-glyceroyl phosphate + NADH + H+ (R01061, EC 1.2.1.12). Catalysed by glyceraldehyde 3-phosphate dehydrogenase (phosphorylating): Corgl_1255.
3) 3-Phospho-D-glyceroyl phosphate <=> 3-Phospho-D-glycerate. ATP + 3-Phospho-D-glycerate <=> ADP + 3-Phospho-D-glyceroyl phosphate (R01512, EC 2.7.2.3). Catalysed by phosphoglycerate kinase: Corgl_1254.
4) 3-Phospho-D-glycerate <=> 2-Phospho-D-glycerate. 2-Phospho-D-glycerate <=> 3-Phospho-D-glycerate (R01518, EC 5.4.2.11, 5.4.2.12). Catalysed by 2,3-bisphosphoglycerate-dependent phosphoglycerate mutase: Corgl_0661; 2,3-bisphosphoglycerate-independent phosphoglycerate mutase: Corgl_1252.
5) 2-Phospho-D-glycerate <=> Phosphoenolpyruvate. 2-Phospho-D-glycerate <=> Phosphoenolpyruvate + H2O (R00658, EC 4.2.1.11). Catalysed by enolase 1/2/3: Corgl_0217.
6) Phosphoenolpyruvate => Pyruvate. ATP + Pyruvate <=> ADP + Phosphoenolpyruvate (R00200, EC 2.7.1.40). Catalysed by pyruvate kinase: Corgl_0320.

Ornithine biosynthesis, glutamate => ornithine (module M00028, complete in this genome)
1) L-Glutamate => N-Acetyl-L-glutamate. Acetyl-CoA + L-Glutamate <=> CoA + N-Acetyl-L-glutamate (R00259, EC 2.3.1.1). Catalysed by glutamate N-acetyltransferase / amino-acid N-acetyltransferase: N-acetylglutamate (Corgl_1411).
2) N-Acetyl-L-glutamate => N-Acetyl-L-glutamate 5-phosphate. ATP + N-Acetyl-L-glutamate <=> ADP + N-Acetyl-L-glutamate 5-phosphate (R02649, EC 2.7.2.8). Catalysed by acetylglutamate kinase: Corgl_1410.
3) N-Acetyl-L-glutamate 5-phosphate => N-Acetyl-L-glutamate 5-semialdehyde. N-Acetyl-L-glutamate 5-semialdehyde + Orthophosphate + NADP+ <=> N-Acetyl-L-glutamate 5-phosphate + NADPH + H+ (R03443, EC 1.2.1.38). Catalysed by N-acetyl-gamma-glutamyl-phosphate reductase: Corgl_1412.
4) N-Acetyl-L-glutamate 5-semialdehyde => N-Acetylornithine. N-Acetylornithine + 2-Oxoglutarate <=> N-Acetyl-L-glutamate 5-semialdehyde + L-Glutamate (R02283, EC 2.6.1.11). Catalysed by acetylornithine/N-succinyldiaminopimelate aminotransferase: Corgl_1409.
5) N-Acetylornithine => L-Ornithine. N-Acetylornithine + L-Glutamate <=> L-Ornithine + N-Acetyl-L-glutamate (R02282, EC 2.3.1.35). Catalysed by glutamate N-acetyltransferase / amino-acid N-acetyltransferase: N-acetylglutamate.

Pentose phosphate pathway, non-oxidative phase, fructose-6P => ribose-5P (module M00007, complete in this genome)
1) D-Fructose 6-phosphate + D-Glyceraldehyde 3-phosphate <=> D-Erythrose 4-phosphate + D-Xylulose 5-phosphate (R01067, EC 2.2.1.1). Catalysed by transketolase: Corgl_0642, Corgl_0643, Corgl_1611, Corgl_1612.
2) D-Erythrose 4-phosphate + D-Fructose 6-phosphate <=> Sedoheptulose 7-phosphate + D-Glyceraldehyde 3-phosphate. Sedoheptulose 7-phosphate + D-Glyceraldehyde 3-phosphate <=> D-Erythrose 4-phosphate + D-Fructose 6-phosphate (R08575, EC 2.2.1.2). Catalysed by transaldolase: Corgl_0676.
3) Sedoheptulose 7-phosphate + D-Glyceraldehyde 3-phosphate <=> D-Ribose 5-phosphate + D-Xylulose 5-phosphate (R01641, EC 2.2.1.1). Catalysed by transketolase: Corgl_0642, Corgl_0643, Corgl_1611, Corgl_1612.
4) D-Xylulose 5-phosphate <=> D-Ribulose 5-phosphate. D-Ribulose 5-phosphate <=> D-Xylulose 5-phosphate (R01529, EC 5.1.3.1). Catalysed by ribulose-phosphate 3-epimerase: Corgl_0569, Corgl_0912, Corgl_1231.
5) D-Ribulose 5-phosphate <=> D-Ribose 5-phosphate. D-Ribose 5-phosphate <=> D-Ribulose 5-phosphate (R01056, EC 5.3.1.6). Catalysed by ribose 5-phosphate isomerase B: Corgl_0181.

Proline biosynthesis, glutamate => proline (module M00015, complete in this genome)
1) L-Glutamate => L-Glutamyl 5-phosphate. ATP + L-Glutamate <=> ADP + L-Glutamyl 5-phosphate (R00239, EC 2.7.2.11). Catalysed by glutamate 5-kinase: Corgl_0669.
2) L-Glutamyl 5-phosphate => L-Glutamate 5-semialdehyde. L-Glutamate 5-semialdehyde + Orthophosphate + NADP+ <=> L-Glutamyl 5-phosphate + NADPH + H+ (R03313, EC 1.2.1.41). Catalysed by glutamate-5-semialdehyde dehydrogenase: Corgl_0670.
3) L-Glutamate 5-semialdehyde => (S)-1-Pyrroline-5-carboxylate. L-Glutamate 5-semialdehyde <=> (S)-1-Pyrroline-5-carboxylate + H2O (R03314). Non-enzymatic.
4) (S)-1-Pyrroline-5-carboxylate => L-Proline. L-Proline + NADP+ <=> (S)-1-Pyrroline-5-carboxylate + NADPH + H+ (R01251, EC 1.5.1.2). Catalysed by pyrroline-5-carboxylate reductase: Corgl_0236.

Cysteine biosynthesis, serine => cysteine (module M00021, complete in this genome)
1) L-Serine => O-Acetyl-L-serine. L-Serine + Acetyl-CoA <=> O-Acetyl-L-serine + CoA (R00586, EC 2.3.1.30). Catalysed by serine O-acetyltransferase: Corgl_0084.
2) O-Acetyl-L-serine + Hydrogen sulfide => L-Cysteine. O-Acetyl-L-serine + Hydrogen sulfide <=> L-Cysteine + Acetate (R00897, EC 2.5.1.47). Catalysed by cysteine synthase: Corgl_0623.

Formaldehyde assimilation, ribulose monophosphate pathway (module M00345, partly present)
1) D-Ribulose 5-phosphate + Formaldehyde <=> D-arabino-Hex-3-ulose 6-phosphate. Reaction R05338.
2) D-arabino-Hex-3-ulose 6-phosphate <=> D-Fructose 6-phosphate (R05339, EC 5.3.1.27). Catalysed by 6-phospho-3-hexuloisomerase: Corgl_0568.
3) D-Fructose 6-phosphate <=> D-Fructose 1,6-bisphosphate. ATP + D-Fructose 6-phosphate <=> ADP + D-Fructose 1,6-bisphosphate (R00756, EC 2.7.1.11). Catalysed by 6-phosphofructokinase 2: Corgl_1108.
4) D-Fructose 1,6-bisphosphate <=> D-Glyceraldehyde 3-phosphate. D-Fructose 1,6-bisphosphate <=> Glycerone phosphate + D-Glyceraldehyde 3-phosphate (R01068, EC 4.1.2.13). Catalysed by fructose-bisphosphate aldolase, class II: Corgl_0110, Corgl_0612, Corgl_0951, Corgl_1557.

Arginine biosynthesis, ornithine => arginine (module M00844, partly present)
1) Carbamoyl phosphate + L-Ornithine => L-Citrulline. Carbamoyl phosphate + L-Ornithine <=> Orthophosphate + L-Citrulline (R01398, EC 2.1.3.3). Catalysed by ornithine carbamoyltransferase: Corgl_0749.
2) L-Citrulline + L-Aspartate => N-(L-Arginino)succinate. Reaction R01954.
3) N-(L-Arginino)succinate => L-Arginine + Fumarate. N-(L-Arginino)succinate <=> Fumarate + L-Arginine (R01086, EC 4.3.2.1). Catalysed by argininosuccinate lyase: Corgl_1206.

Further reactions
  3-Methyl-2-oxobutanoic acid <=> L-Valine. L-Valine + 2-Oxoglutarate <=> 3-Methyl-2-oxobutanoic acid + L-Glutamate (R01214, EC 2.6.1.42). Catalysed by branched-chain amino acid aminotransferase: Corgl_0086.
  (S)-3-Methyl-2-oxopentanoic acid <=> L-Isoleucine. L-Isoleucine + 2-Oxoglutarate <=> (S)-3-Methyl-2-oxopentanoic acid + L-Glutamate (R02199, EC 2.6.1.42). Catalysed by branched-chain amino acid aminotransferase: Corgl_0086.
  L-Aspartate 4-semialdehyde => (2S,4S)-4-Hydroxy-2,3,4,5-tetrahydrodipicolinate. L-Aspartate 4-semialdehyde + Pyruvate <=> (2S,4S)-4-Hydroxy-2,3,4,5-tetrahydrodipicolinate + H2O (R10147, EC 4.3.3.7). Catalysed by 4-hydroxy-tetrahydrodipicolinate synthase: Corgl_0327, Corgl_1546.
  meso-2,6-Diaminoheptanedioate => L-Lysine. meso-2,6-Diaminoheptanedioate <=> L-Lysine + CO2 (R00451, EC 4.1.1.20). Catalysed by diaminopimelate decarboxylase: Corgl_0446.
  N-Succinyl-2-L-amino-6-oxoheptanedioate => N-Succinyl-LL-2,6-diaminoheptanedioate. N-Succinyl-LL-2,6-diaminoheptanedioate + 2-Oxoglutarate <=> N-Succinyl-2-L-amino-6-oxoheptanedioate + L-Glutamate (R04475, EC 2.6.1.17). Catalysed by acetylornithine/N-succinyldiaminopimelate aminotransferase: Corgl_1409.
  N-Succinyl-LL-2,6-diaminoheptanedioate => LL-2,6-Diaminoheptanedioate. N-Succinyl-LL-2,6-diaminoheptanedioate + H2O <=> Succinate + LL-2,6-Diaminoheptanedioate (R02734, EC 3.5.1.18). Catalysed by succinyl-diaminopimelate desuccinylase: Corgl_1201.
  O-Succinyl-L-homoserine => L-Cystathionine. O-Succinyl-L-homoserine + L-Cysteine <=> L-Cystathionine + Succinate (R03260, EC 2.5.1.48). Catalysed by cystathionine gamma-synthase: Corgl_0816.
  2-Dehydro-3-deoxy-D-arabino-heptonate 7-phosphate => 3-Dehydroquinate. 2-Dehydro-3-deoxy-D-arabino-heptonate 7-phosphate <=> 3-Dehydroquinate + Orthophosphate (R03083, EC 4.2.3.4). Catalysed by 3-dehydroquinate synthase: Corgl_0997.
  Shikimate => Shikimate 3-phosphate. ATP + Shikimate <=> ADP + Shikimate 3-phosphate (R02412, EC 2.7.1.71). Catalysed by shikimate kinase: Corgl_0998.
  L-Methionine => S-Adenosyl-L-methionine. Orthophosphate + Diphosphate + S-Adenosyl-L-methionine <=> ATP + L-Methionine + H2O (R00177, EC 2.5.1.6). Catalysed by S-adenosylmethionine synthetase: Corgl_1080.
  S-Adenosyl-L-homocysteine => S-Ribosyl-L-homocysteine. S-Adenosyl-L-homocysteine + H2O <=> S-Ribosyl-L-homocysteine + Adenine (R00194, EC 3.2.2.9). Catalysed by adenosylhomocysteine nucleosidase: Corgl_1555.
  3-Phospho-D-glycerate <=> 3-Phosphonooxypyruvate. 3-Phospho-D-glycerate + NAD+ <=> 3-Phosphonooxypyruvate + NADH + H+ (R01513, EC 1.1.1.95). Catalysed by D-3-phosphoglycerate dehydrogenase / 2-oxoglutarate reductase: Corgl_0329, Corgl_1274.
  Phenylpyruvate => L-Phenylalanine. L-Phenylalanine + 2-Oxoglutarate <=> Phenylpyruvate + L-Glutamate (R00694, EC 2.6.1.1). Catalysed by aspartate aminotransferase: Corgl_0545.
  3-(4-Hydroxyphenyl)pyruvate => L-Tyrosine. L-Tyrosine + 2-Oxoglutarate <=> 3-(4-Hydroxyphenyl)pyruvate + L-Glutamate (R00734, EC 2.6.1.1). Catalysed by aspartate aminotransferase: Corgl_0545.
  D-Ribose 5-phosphate => 5-Phospho-alpha-D-ribose 1-diphosphate. ATP + D-Ribose 5-phosphate <=> AMP + 5-Phospho-alpha-D-ribose 1-diphosphate (R01049, EC 2.7.6.1). Catalysed by ribose-phosphate pyrophosphokinase: Corgl_1736.
  L-Histidinol phosphate => L-Histidinol. L-Histidinol phosphate + H2O <=> L-Histidinol + Orthophosphate (R03013, EC 3.1.3.15). Catalysed by histidinol-phosphatase (PHP family): Corgl_0812.
  L-Aspartate <=> Oxaloacetate. L-Aspartate + 2-Oxoglutarate <=> Oxaloacetate + L-Glutamate (R00355, EC 2.6.1.1). Catalysed by aspartate aminotransferase: Corgl_0545.
  L-Aspartate => L-Asparagine. ATP + L-Aspartate + L-Glutamine + H2O <=> AMP + Diphosphate + L-Asparagine + L-Glutamate (R00578, EC 6.3.5.4). Catalysed by asparagine synthase (glutamine-hydrolysing): Corgl_0161.
  L-Glutamate => L-Glutamine. ATP + L-Glutamate + Ammonia <=> ADP + Orthophosphate + L-Glutamine (R00253, EC 6.3.1.2). Catalysed by glutamine synthetase: Corgl_1417, Corgl_1455.
  L-Glutamine => L-Glutamate. 2 L-Glutamate + NADP+ <=> L-Glutamine + 2-Oxoglutarate + NADPH + H+ (R00114, EC 1.4.1.13). Catalysed by glutamate synthase (NADPH) small chain: Corgl_1746.
  L-Serine => Pyruvate. L-Serine <=> Pyruvate + Ammonia (R00220, EC 4.3.1.17). Catalysed by L-serine dehydratase: Corgl_1082.
  (S)-1-Pyrroline-5-carboxylate => L-Proline. L-Proline + NAD+ <=> (S)-1-Pyrroline-5-carboxylate + NADH + H+ (R01248, EC 1.5.1.2). Catalysed by pyrroline-5-carboxylate reductase: Corgl_0236.
  O-Phospho-L-serine => L-Cysteine. O-Phospho-L-serine + Hydrogen sulfide <=> L-Cysteine + Orthophosphate (R07274, EC 2.5.1.47). Catalysed by cysteine synthase: Corgl_0623.
  L-Leucine <=> 4-Methyl-2-oxopentanoate. L-Leucine + 2-Oxoglutarate <=> 4-Methyl-2-oxopentanoate + L-Glutamate (R01090, EC 2.6.1.42). Catalysed by branched-chain amino acid aminotransferase: Corgl_0086.

Modules complete in this genome
  Cysteine biosynthesis, serine => cysteine (M00021)
  Ornithine biosynthesis, glutamate => ornithine (M00028)
  Glycolysis, core module involving three-carbon compounds (M00002)
  PRPP biosynthesis, ribose-5P => PRPP (M00005)
  Pentose phosphate pathway, non-oxidative phase, fructose-6P => ribose-5P (M00007)
  Proline biosynthesis, glutamate => proline (M00015)
